Path2Models BMID000000142027: Polyketide sugar unit biosynthesis
Organism: Marinitoga piezophila (strain DSM 14283 / JCM 11233 / KA3)
2 reactions and 3 genes.
The model assigns no subsystems; reactions are grouped by the KEGG pathway of their KEGG reaction, so a group may be only a fragment of its pathway. Arrows are two-way because the pipeline did not curate directions.

reaction | equation | compartment | EC | gene rule | PMID
dTDPglucose 4,6-hydro-lyase | H2O + dTDP-4-dehydro-6-deoxy-alpha-D-glucose <-> dTDP-alpha-D-glucose | intracellular | 4.2.1.46 | MetaCyc_GI5V_1256_MONOMER | -
dTTP:alpha-D-glucose-1-phosphate thymidylyltransferase | H(+) + diphosphate(3-) + dTDP-alpha-D-glucose <-> H(+) + dTTP(3-) + alpha-D-glucose 1-phosphate(2-) | intracellular | 2.7.7.24, 2.7.7.33 | Marpi_1880 or MetaCyc_GI5V_1879_MONOMER | -